One subsystem of 161 (emmaatlls/git_repository_emma), a genome-scale metabolic model of an organism or community that the file does not name: 5 reactions and 2 genes.
The model file names no subsystems; reactions are grouped by the subsystem or pathway that their identifiers have in BiGG, VMH, KEGG or MetaCyc, so a group may be only a fragment of its pathway.

- 3-Ureidoisobutyrate + H2O + 2 H+ → L-3-Amino-isobutanoate + CO2 + Ammonium in the cytosol. Beta ureidopropionase, no gene assigned.
- H2O + O2 + Urate → 5-Hydroxyisourate + Hydrogen peroxide + H+ in the cytosol. Urate oxidase (EC 1.7.3.3), encoded by JKJGDJ_00661.
- 5-Hydroxyisourate + H2O ⇌ 5-Hydroxy-2-oxo-4-ureido-2,5-dihydro-1H-imidazole-5-carboxylate in the cytosol. Hydroxyisourate hydrolase (EC 3.5.2.17), encoded by JKJGDJ_04579.
- 5-Hydroxy-2-oxo-4-ureido-2,5-dihydro-1H-imidazole-5-carboxylate + H+ → Allantoin + CO2 in the cytosol. 2 oxo 4 hydroxy 4 carboxy 5 ureidoimidazoline decarboxylase  alltn R producing, spontaneous (no gene).
- Allantoin (alltn__R_c) ⇌ Allantoin (alltn_c) in the cytosol. Allantoin racemase, no gene assigned.

Genes: JKJGDJ_04579, JKJGDJ_00661

Subsystem: Alternate Carbon and Nitrogen source, Nucleotide Metabolism